A KEGG organism pathway
Organism: Methanococcus maripaludis X1 (Prokaryotes > Archaea > Methanobacteriota > Methanococcus)
Genes are placed on KEGG's reference pathway by orthology. The organism may not use every step.

Reactions
  UDP-glucose <=> UDP-glucuronate. UDP-glucose + H2O + 2 NAD+ <=> UDP-glucuronate + 2 NADH + 2 H+ (R00286, EC 1.1.1.22). Catalysed by UDPglucose 6-dehydrogenase: GYY_01795.
  D-Glucose 1-phosphate => UDP-glucose. UTP + D-Glucose 1-phosphate <=> Diphosphate + UDP-glucose (R00289, EC 2.7.7.9). Catalysed by UTP--glucose-1-phosphate uridylyltransferase: GYY_06275.
  D-Ribulose 5-phosphate <=> D-Xylulose 5-phosphate (R01529, EC 5.1.3.1). Catalysed by ribulose-phosphate 3-epimerase: GYY_06395.
  D-Ribulose 1-phosphate <=> Glycerone phosphate + Glycolaldehyde (R12696, EC 4.1.2.17). Catalysed by L-fuculose-phosphate aldolase: GYY_06760.

The pathway described above: Pentose and glucuronate interconversions - Methanococcus maripaludis X1
KEGG pathway mmd00040
Class: Metabolism > Carbohydrate metabolism
